One subsystem of Fischerella-sp-NIES-3754 (paromita98/RECONSTRUCTION-OF-GENOME-SCALE-METABOLIC-MODEL), a genome-scale metabolic model of an organism or community that the file does not name: 6 reactions.

1. 4-Coumarate:CoA ligase (AMP-forming), EC 6.2.1.12
   ATP + CoA + 4-Coumarate → PPi + H+ + AMP + 4-Coumaroyl-CoA  (cytosol)
   KEGG R01616; MetaNetX MNXR94998

2. Caffeate:CoA ligase (AMP-forming), EC 6.2.1.12
   ATP + CoA + Caffeate → PPi + H+ + AMP + Caffeoyl-CoA  (cytosol)
   KEGG R01943; MetaNetX MNXR96446

3. Ferulate:CoA ligase (AMP-forming), EC 6.2.1.12
   ATP + CoA + Ferulate → PPi + H+ + AMP + Feruloyl-CoA  (cytosol)
   KEGG R02194; MetaNetX MNXR99582

4. Sinapate:CoA ligase (AMP-forming), EC 6.2.1.12
   ATP + CoA + Sinapate → PPi + H+ + AMP + Sinapoyl-CoA  (cytosol)
   KEGG R02221; MetaNetX MNXR107386

5. trans-Cinnamate:CoA ligase (AMP-forming), EC 6.2.1.12
   ATP + CoA + (E)-Cinnamate → PPi + H+ + AMP + Cinnamoyl-CoA  (cytosol)
   KEGG R02255; MetaNetX MNXR107411

6. 4-coumarate:CoA ligase (AMP-forming), EC 6.2.1.12
   ATP + CoA + 5-Hydroxyferulate → PPi + AMP + 5-Hydroxyferuloyl-CoA  (cytosol)
   KEGG R06583; MetaNetX MNXR110369

Subsystem: umbelliferone biosynthesis